E_limosum (behzadk/ParaGEM): Galactose metabolism
Organism: an organism or community that the file does not name
3 reactions.
The model file names no subsystems; reactions are grouped by the subsystem or pathway that their identifiers have in BiGG, VMH, KEGG or MetaCyc, so a group may be only a fragment of its pathway.

1. Galactose 1 phosphate uridylyltransferase (GALT), EC 2.7.7.64
   Alpha-D-Galactose 1-phosphate + H+ + UTP <-> Diphosphate + UDPgalactose  (cytosol)

2. Beta-glucuronidase (tryptophanyl) (GLCAASE3)
   H2O + Tryptophanyl-beta-D-glucuronide -> D-Glucuronate + H+ + L-Tryptophan  (cytosol)

3. Glucuronosyltransferase (tryptophanyl) (GLCURT)
   L-Tryptophan + UDP-D-glucuronate <-> UDP + Tryptophanyl-beta-D-glucuronide  (cytosol)